Tyrosine, Tryptophan, and Phenylalanine Metabolism in Chryseobacterium solincola DSM 22468
Subsystem of EMBL GEMs Chryseobacterium solincola DSM 22468, a genome-scale metabolic model of Chryseobacterium solincola DSM 22468. It holds 22 reactions and 18 genes.
The model file names no subsystems; reactions are grouped by the subsystem or pathway that their identifiers have in BiGG, VMH, KEGG or MetaCyc, so a group may be only a fragment of its pathway.

1. 3-deoxy-D-arabino-heptulosonate 7-phosphate synthetase, EC 2.5.1.54
   D-Erythrose 4-phosphate + H2O + Phosphoenolpyruvate => 2-Dehydro-3-deoxy-D-arabino-heptonate 7-phosphate + Phosphate  (cytosol)
   Genes: WP_039344670.1

2. 3-dehydroquinate synthase, EC 4.2.3.4
   2-Dehydro-3-deoxy-D-arabino-heptonate 7-phosphate => 3-Dehydroquinate + Phosphate  (cytosol)
   Genes: WP_039343614.1 or WP_039344013.1

3. 3-dehydroquinate dehydratase, irreversible, EC 4.2.1.10
   3-Dehydroquinate => 3-Dehydroshikimate + H2O  (cytosol)
   Genes: WP_039345643.1

4. Shikimate dehydrogenase, EC 1.1.1.282
   3-Dehydroshikimate + H+ + Nicotinamide adenine dinucleotide phosphate - reduced <=> Nicotinamide adenine dinucleotide phosphate + Shikimate  (cytosol)
   Genes: WP_039346041.1

5. Shikimate kinase, EC 2.7.1.71
   ATP + Shikimate => ADP + H+ + Shikimate 5-phosphate  (cytosol)
   Genes: WP_039343614.1

6. 3-phosphoshikimate 1-carboxyvinyltransferase, EC 2.5.1.19
   Phosphoenolpyruvate + Shikimate 5-phosphate <=> 5-O-(1-Carboxyvinyl)-3-phosphoshikimate + Phosphate  (cytosol)
   Genes: WP_039341640.1

7. Chorismate synthase, EC 4.2.3.5
   5-O-(1-Carboxyvinyl)-3-phosphoshikimate => Chorismate + Phosphate  (cytosol)
   Genes: WP_039343071.1

8. Anthranilate synthase, EC 4.1.3.27
   Chorismate + L-Glutamine => Anthranilate + L-Glutamate + H+ + Pyruvate  (cytosol)
   Genes: WP_039340922.1 or WP_039344905.1 or (WP_039344902.1 and WP_039344905.1)

9. Anthranilate phosphoribosyltransferase, EC 2.4.2.18
   Anthranilate + 5-Phospho-alpha-D-ribose 1-diphosphate => Diphosphate + N-(5-Phospho-D-ribosyl)anthranilate  (cytosol)
   Genes: WP_039344899.1 or WP_039344905.1

10. Phosphoribosylanthranilate isomerase (irreversible), EC 5.3.1.24
   N-(5-Phospho-D-ribosyl)anthranilate => 1-(2-Carboxyphenylamino)-1-deoxy-D-ribulose 5-phosphate  (cytosol)
   Genes: WP_039344893.1

11. Indole-3-glycerol-phosphate synthase, EC 4.1.1.48
   1-(2-Carboxyphenylamino)-1-deoxy-D-ribulose 5-phosphate + H+ => C'-(3-Indolyl)-glycerol 3-phosphate + CO2 + H2O  (cytosol)
   Genes: WP_039344896.1

12. Tryptophan synthase (indoleglycerol phosphate), EC 4.2.1.20
   C'-(3-Indolyl)-glycerol 3-phosphate + L-Serine => Glyceraldehyde 3-phosphate + H2O + L-Tryptophan  (cytosol)
   Genes: WP_084060892.1 or (WP_039344890.1 and WP_084060892.1)

13. Tryptophanase (L-tryptophan), EC 4.1.99.1
   H2O + L-Tryptophan <=> Indole + Ammonium + Pyruvate  (cytosol)
   Genes: WP_039340905.1

14. Tryptophan synthase (indole), EC 4.2.1.20
   Indole + L-Serine => H2O + L-Tryptophan  (cytosol)
   Genes: WP_039344890.1

15. Tryptophan synthase (indoleglycerol phosphate), EC 4.2.1.20
   C'-(3-Indolyl)-glycerol 3-phosphate => Glyceraldehyde 3-phosphate + Indole  (cytosol)
   Genes: WP_084060892.1

16. Phenylalanine transaminase, EC 2.6.1.9
   2-Oxoglutarate + L-Phenylalanine <=> L-Glutamate + Phenylpyruvate  (cytosol)
   Genes: WP_039344634.1

17. Tyrosine transaminase, EC 2.6.1.1, 2.6.1.5, 2.6.1.57
   2-Oxoglutarate + L-Tyrosine <=> 3-(4-Hydroxyphenyl)pyruvate + L-Glutamate  (cytosol)
   Genes: WP_039344634.1

18. Chorismate mutase, EC 5.4.99.5
   Chorismate => Prephenate  (cytosol)
   Genes: WP_039344670.1

19. Prephenate dehydrogenase, EC 1.3.1.12
   Nicotinamide adenine dinucleotide + Prephenate => 3-(4-Hydroxyphenyl)pyruvate + CO2 + Nicotinamide adenine dinucleotide - reduced  (cytosol)
   Genes: WP_039344842.1

20. Prephenate dehydratase, EC 4.2.1.91
   H+ + Prephenate => CO2 + H2O + Phenylpyruvate  (cytosol)

21. Indole 3 pyruvate decarboxylase, EC 4.1.1.74
   H+ + Indolepyruvate <=> CO2 + Indole 3 acetaldehyde  (cytosol)

22. Indolepyruvate ferredoxin oxidoreductase
   Coenzyme A + Indolepyruvate + Ferredoxin (oxidized form 4:2) <=> CO2 + H+ + Ferredoxin (reduced form 4:2) + S-2-(indol-3-yl)acetyl-CoA  (cytosol)

Genes: WP_039344899.1, WP_039344905.1, WP_039340922.1, WP_039344902.1, WP_039344670.1, WP_039343071.1, WP_039343614.1, WP_039344013.1, WP_039345643.1, WP_039344896.1, WP_039344634.1, WP_039344842.1, WP_039344893.1, WP_039341640.1, WP_039346041.1, WP_039340905.1, WP_084060892.1, WP_039344890.1